Nucleotide Metabolism in Bacillus persicus B48 IBRC M 10115 DSM 25386 CECT 8001
Subsystem of EMBL GEMs Bacillus persicus B48 IBRC M 10115 DSM 25386 CECT 8001, a genome-scale metabolic model of Bacillus persicus B48 IBRC M 10115 DSM 25386 CECT 8001. It holds 3 reactions and 3 genes.
The model file names no subsystems; reactions are grouped by the subsystem or pathway that their identifiers have in BiGG, VMH, KEGG or MetaCyc, so a group may be only a fragment of its pathway.

- AMP + Inorganic triphosphate <-> ADP + Diphosphate in the cytosol. Adenylate kinase (Inorganic triphosphate) (EC 2.7.4.3), encoded by WP_090749638.1.
- CMP + H+ + H2O -> Ammonium + UMP in the cytosol. CMP deaminase (EC 3.5.4.12), encoded by WP_090741105.1.
- ATP + Ammonium + UTP -> ADP + CTP + 2 H+ + Phosphate in the cytosol. CTP synthase  NH3 (EC 6.3.4.2), encoded by WP_090748869.1.